Gut microbiome atlas model msp_1787: Purine metabolism
Organism: Prevotella salivae (metagenomic species pangenome msp_1787)
57 reactions.
The model file names no subsystems; reactions are grouped by the subsystem or pathway that their identifiers have in BiGG, VMH, KEGG or MetaCyc, so a group may be only a fragment of its pathway.

1. ATP phosphohydrolase (protein-secreting) (rxn00062), EC 3.6.1.3, 3.6.1.5, 3.6.1.8, 3.6.1.15, 3.6.3.1, 3.6.3.2, 3.6.3.3, 3.6.3.4, 3.6.3.5, 3.6.3.6, 3.6.3.7, 3.6.3.8, 3.6.3.9, 3.6.3.10, 3.6.3.11, 3.6.3.12, 3.6.3.14, 3.6.3.15, 3.6.3.16, 3.6.3.17, 3.6.3.18, 3.6.3.19, 3.6.3.20, 3.6.3.21, 3.6.3.22, 3.6.3.23, 3.6.3.24, 3.6.3.25, 3.6.3.26, 3.6.3.27, 3.6.3.28, 3.6.3.29, 3.6.3.30, 3.6.3.31, 3.6.3.32, 3.6.3.33, 3.6.3.34, 3.6.3.35, 3.6.3.36, 3.6.3.37, 3.6.3.38, 3.6.3.39, 3.6.3.40, 3.6.3.41, 3.6.3.42, 3.6.3.43, 3.6.3.44, 3.6.3.46, 3.6.3.47, 3.6.3.48, 3.6.3.49, 3.6.3.50, 3.6.3.51, 3.6.3.52, 3.6.3.53, 3.6.4.1, 3.6.4.2, 3.6.4.3, 3.6.4.4, 3.6.4.5, 3.6.4.6, 3.6.4.7, 3.6.4.8, 3.6.4.9, 3.6.4.10, 3.6.4.11, 3.6.1.-
   H2O + ATP -> ADP + Phosphate + H+  (cytosol)

2. ATP pyrophosphohydrolase (rxn00063), EC 3.6.1.8
   H2O + ATP -> PPi + AMP  (cytosol)

3. ATP pyrophosphate-lyase (cyclizing) (rxn00065), EC 4.6.1.1
   ATP -> PPi + cAMP  (cytosol)

4. ATP:AMP phosphotransferase (rxn00097), EC 2.7.4.3
   ATP + AMP <-> 2 ADP  (cytosol)

5. AMP phosphoribohydrolase (rxn00131), EC 3.2.2.4
   H2O + AMP <-> ribose-5-phosphate + Adenine  (cytosol)

6. AMP:pyrophosphate phosphoribosyltransferase (rxn00139), EC 2.4.2.7, 2.4.2.8
   PRPP + Adenine -> PPi + AMP  (cytosol)

7. Adenosine:orthophosphate ribosyltransferase (rxn01138), EC 2.4.2.1
   Phosphate + H+ + Adenosine <-> Adenine + Ribose 1-phosphate  (cytosol)

8. Deoxyadenosine:orthophosphate ribosyltransferase (rxn01859), EC 2.4.2.1, 2.4.2.4
   Phosphate + H+ + Deoxyadenosine <-> Adenine + deoxyribose-1-phosphate  (cytosol)

9. Deoxyguanosine:orthophosphate ribosyltransferase (rxn01446), EC 2.4.2.1, 2.4.2.4
   Phosphate + H+ + Deoxyguanosine <-> Guanine + deoxyribose-1-phosphate  (cytosol)

10. GMP:pyrophosphate phosphoribosyltransferase (rxn00915), EC 2.4.2.7, 2.4.2.8, 2.4.2.22
   PRPP + Guanine -> PPi + GMP  (cytosol)

11. ATP:(d)GMP phosphotransferase (rxn00239), EC 2.7.4.8
   ATP + GMP <-> ADP + GDP  (cytosol)

12. Guanosine 5'-monophosphate phosphohydrolase (rxn00913), EC 3.1.3.5, 3.1.3.5
   H2O + GMP -> Phosphate + H+ + Guanosine  (cytosol)

13. guanosine:orthophosphate ribosyltransferase (rxn01548), EC 2.4.2.1, 2.4.2.15
   Phosphate + H+ + Guanosine <-> Guanine + Ribose 1-phosphate  (cytosol)

14. inosine:orthophosphate ribosyltransferase (rxn01358), EC 2.4.2.1, 2.4.2.15
   Phosphate + H+ + Inosine <-> HYXN + Ribose 1-phosphate  (cytosol)

15. IMP:pyrophosphate phosphoribosyltransferase (rxn00836), EC 2.4.2.8
   PRPP + HYXN -> PPi + IMP  (cytosol)

16. Inosine 5'-monophosphate phosphohydrolase (rxn00831), EC 3.1.3.5, 3.1.3.5
   H2O + IMP -> Phosphate + H+ + Inosine  (cytosol)

17. IMP 1,2-hydrolase (decyclizing) (rxn00832), EC 3.5.4.10
   H2O + IMP <-> FAICAR  (cytosol)

18. IMP:NAD+ oxidoreductase (rxn00834), EC 1.1.1.205
   H2O + NAD + IMP <-> NADH + H+ + XMP  (cytosol)

19. Xanthosine-5'-phosphate:ammonia ligase (AMP-forming) (rxn00916), EC 6.3.4.1, 6.3.5.2
   ATP + NH3 + XMP <-> PPi + AMP + H+ + GMP  (cytosol)

20. Xanthosine-5'-phosphate:L-glutamine amido-ligase (AMP-forming) (rxn00917), EC 6.3.5.2
   H2O + ATP + L-Glutamine + XMP -> PPi + AMP + L-Glutamate + H+ + GMP  (cytosol)

21. Xanthosine 5'-phosphate phosphohydrolase (rxn01961), EC 3.1.3.5, 3.1.3.5
   H2O + XMP -> Phosphate + H+ + Xanthosine  (cytosol)

22. Xanthosine:orthophosphate ribosyltransferase (rxn01649), EC 2.4.2.1
   Phosphate + H+ + Xanthosine <-> XAN + Ribose 1-phosphate  (cytosol)

23. XMP:pyrophosphate phosphoribosyltransferase (rxn01544), EC 2.4.2.22, 2.4.2.8
   PRPP + XAN -> PPi + XMP  (cytosol)

24. IMP:L-aspartate ligase (GDP-forming) (rxn00838), EC 6.3.4.4
   GTP + L-Aspartate + IMP <-> Phosphate + GDP + 2 H+ + Adenylosuccinate  (cytosol)

25. N6-(1,2-Dicarboxyethyl)AMP AMP-lyase (rxn00800), EC 4.3.2.2
   Adenylosuccinate <-> AMP + Fumarate  (cytosol)

26. 1-(5'-Phosphoribosyl)-5-amino-4-(N-succinocarboxamide)-imidazole (rxn03136), EC 4.3.2.2
   SAICAR <-> Fumarate + AICAR  (cytosol)

27. 10-Formyltetrahydrofolate:5'-phosphoribosyl-5-amino-4- (rxn03137), EC 2.1.2.3
   10-Formyltetrahydrofolate + AICAR -> Tetrahydrofolate + FAICAR  (cytosol)

28. Deoxyinosine:orthophosphate ribosyltransferase (rxn01985), EC 2.4.2.1, 2.4.2.4
   Phosphate + H+ + Deoxyinosine <-> HYXN + deoxyribose-1-phosphate  (cytosol)

29. Adenosine 5'-monophosphate phosphohydrolase (rxn00132), EC 3.1.3.5, 3.1.3.5
   H2O + AMP -> Phosphate + H+ + Adenosine  (cytosol)

30. ATP:adenosine 5'-phosphotransferase (rxn00134), EC 2.7.1.20, 2.7.1.74
   ATP + Adenosine -> ADP + AMP  (cytosol)

31. Guanosine 5'-triphosphate pyrophosphohydrolase (rxn00301), EC 3.6.1.8, 3.6.1.19
   H2O + GTP -> PPi + GMP  (cytosol)

32. ATP:GTP 3'-pyrophosphotransferase (rxn00303), EC 2.7.6.5
   ATP + GTP -> AMP + Guanosine 5'-triphosphate,3'-diphosphate  (cytosol)

33. GTP:pyruvate O2-phosphotransferase (rxn00304), EC 2.7.1.40
   GDP + Phosphoenolpyruvate -> Pyruvate + GTP  (cytosol)

34. GTP pyrophosphate-lyase (cyclizing) (rxn00307), EC 4.6.1.1, 4.6.1.2
   GTP -> PPi + cGMP  (cytosol)

35. 3'-Phosphoadenylylsulfate nucleotidohydrolase (rxn00359), EC 3.6.1.9, 3.6.2.2
   H2O + 3-phosphoadenylylsulfate -> Adenosine 3-5-bisphosphate + Sulfate + H+  (cytosol)

36. Inosine 5'-triphosphate pyrophosphohydrolase (rxn00514), EC 3.6.1.8, 3.6.1.19
   H2O + ITP -> PPi + IMP  (cytosol)

37. 5-Phosphoribosylamine:pyrophosphate phosphoribosyltransferase (rxn00790), EC 2.4.2.14
   H2O + L-Glutamine + PRPP -> PPi + L-Glutamate + 5-Phosphoribosylamine  (cytosol)

38. 5-Phospho-D-ribosylamine:glycine ligase (ADP-forming) (rxn02895), EC 6.3.4.13
   ATP + Glycine + 5-Phosphoribosylamine -> ADP + Phosphate + H+ + GAR  (cytosol)

39. 10-Formyltetrahydrofolate:5'-phosphoribosylglycinamide (rxn03004), EC 2.1.2.2
   10-Formyltetrahydrofolate + GAR -> H+ + Tetrahydrofolate + N-Formyl-GAR  (cytosol)

40. 5'-Phosphoribosylformylglycinamide:L-glutamine amido-ligase (rxn03084), EC 6.3.5.3
   H2O + ATP + L-Glutamine + N-Formyl-GAR -> ADP + Phosphate + L-Glutamate + H+ + 5'-Phosphoribosylformylglycinamidine  (cytosol)

41. 2-(Formamido)-N1-(5-phosphoribosyl)acetamidine cyclo-ligase (rxn02937), EC 6.3.3.1
   ATP + 5'-Phosphoribosylformylglycinamidine <-> ADP + Phosphate + H+ + AIR  (cytosol)

42. XTP pyrophosphohydrolase (rxn01962), EC 3.6.1.19
   H2O + XTP -> PPi + XMP  (cytosol)

43. 2'-Deoxyinosine-5'-triphosphate pyrophosphohydrolase (rxn02518), EC 3.6.1.19
   H2O + dITP -> PPi + dIMP  (cytosol)

44. 2',3'-Cyclic AMP 3'-nucleotidohydrolase (rxn02521), EC 3.1.4.16
   H2O + 2',3'-Cyclic AMP -> 3'-AMP  (cytosol)

45. 3'-Adenosine monophosphate phosphohydrolase (rxn01139), EC 3.1.3.6
   H2O + 3'-AMP -> Phosphate + H+ + Adenosine  (cytosol)

46. 1-(5'-Phosphoribosyl)-5-amino-4-imidazolecarboxamide:pyrophosphate (rxn03039), EC 2.4.2.7
   PRPP + 5-Amino-4-imidazolecarboxyamide -> PPi + AICAR  (cytosol)

47. 1-(5-Phosphoribosyl)-5-amino-4-carboxyimidazole:L-aspartate ligase (rxn03147), EC 6.3.2.6
   ATP + L-Aspartate + 5'-Phosphoribosyl-4-carboxy-5-aminoimidazole -> ADP + Phosphate + 2 H+ + SAICAR  (cytosol)

48. 2',3'-Cyclic GMP 3'-nucleotidohydrolase (rxn03483), EC 3.1.4.16
   H2O + 2',3'-Cyclic GMP -> Gp  (cytosol)

49. Guanosine 3'-phosphate phosphohydrolase (rxn01549), EC 3.1.3.6
   H2O + Gp -> Phosphate + H+ + Guanosine  (cytosol)

50. 5-carboxyamino-1-(5-phospho-D-ribosyl)imidazole carboxymutase (rxn05115), EC 5.4.99.18
   5'-Phosphoribosyl-4-carboxy-5-aminoimidazole -> H+ + 5-phosphoribosyl-5-carboxyaminoimidazole  (cytosol)

51. Ribonucleotide reductase: GDP (rxn05233), EC 1.17.4.1
   GDP + trdrd -> H2O + dGDP + trdox  (cytosol)

52. dATP:pyruvate O2-phosphotransferase (rxn01354), EC 2.7.1.40
   Phosphoenolpyruvate + dGDP -> Pyruvate + dGTP  (cytosol)

53. 2'-Deoxyguanosine 5'-triphosphate pyrophosphohydrolase (rxn01351), EC 3.6.1.19
   H2O + dGTP -> PPi + dGMP  (cytosol)

54. 2'-Deoxyguanosine 5'-monophosphate phosphohydrolase (rxn01445), EC 3.1.3.5, 3.1.3.5
   H2O + dGMP -> Phosphate + H+ + Deoxyguanosine  (cytosol)

55. dGTP triphosphohydrolase (rxn01352), EC 3.1.5.1
   H+ + Deoxyguanosine + Triphosphate -> H2O + dGTP  (cytosol)

56. ATP:(d)GMP phosphotransferase (rxn01509), EC 2.7.4.12, 2.7.4.8
   ATP + dGMP <-> ADP + dGDP  (cytosol)

57. Ribonucleotide reductase: GTP (rxn05234), EC 1.17.4.2
   GTP + trdrd -> H2O + dGTP + trdox  (cytosol)